Porphyrin and chlorophyll metabolism in Bacteroidales bacterium UBA5918
Subsystem of 1950664.0 (lanl/friendlyNets), a genome-scale metabolic model of Bacteroidales bacterium UBA5918. It holds 16 reactions and 2 genes.
The model file names no subsystems; reactions are grouped by the subsystem or pathway that their identifiers have in BiGG, VMH, KEGG or MetaCyc, so a group may be only a fragment of its pathway.

1. ATP:cob(I)yrinic acid-a,c-diamide Cobeta-adenosyltransferase (rxn03535_c0), EC 2.5.1.17
   Cob(I)yrinate diamide + ATP + H+ => Triphosphate + Adenosyl cobyrinate diamide  (cytosol)
   Genes: MDA3821715.1

2. L-Glutamate:tRNA(Glu) ligase (AMP-forming) (rxn06937_c0), EC 6.1.1.17, 6.1.1.24
   tRNA-Glu + ATP + L-Glutamate => L-Glutamyl-tRNA-Glu + PPi + AMP + H+  (cytosol)
   Genes: MDA3822077.1

3. ATP:cobinamide Cobeta-adenosyltransferase (rxn05029_c0), EC 2.5.1.17
   Cobinamide + ATP + H+ => Adenosyl cobinamide + Triphosphate  (cytosol)
   Genes: MDA3821715.1

4. Adenosyl cobinamide kinase (rxn03536_c0), EC 2.7.1.156
   ATP + Adenosyl cobinamide => Adenosyl cobinamide phosphate + ADP + H+  (cytosol)

5. Adenosyl cobinamide phosphate guanyltransferase (rxn03537_c0), EC 2.7.7.62
   GTP + Adenosyl cobinamide phosphate => Adenosylcobinamide-GDP + PPi + H+  (cytosol)

6. Adenosylcobalamin 5'-phosphate synthase (rxn03538_c0), EC 2.7.8.26
   alpha-Ribazole + Adenosylcobinamide-GDP => H+ + GMP + Calomide  (cytosol)

7. ATP:cob(I)alamin Co-beta-adenosyltransferase (rxn01084_c0), EC 2.5.1.17
   ATP + Cbl => Calomide + Triphosphate  (cytosol)
   Genes: MDA3821715.1

8. 5-aminolevulinate hydro-lyase (adding 5-aminolevulinate and cyclizing; porphobilinogen-forming) (rxn00029_c0), EC 4.2.1.24
   2 5-Aminolevulinate => 2 H2O + H+ + Porphobilinogen  (cytosol)

9. porphobilinogen:(4-[2-carboxyethyl]-3-[carboxymethyl]pyrrol-2-yl)methyltransferase (hydrolysing) (rxn00060_c0), EC 2.5.1.61, 4.3.1.8
   4 Porphobilinogen + H2O => Hydroxymethylbilane + 4 NH3  (cytosol)

10. Hydroxymethylbilane hydro-lyase(cyclizing) (rxn02264_c0), EC 4.2.1.75
   Hydroxymethylbilane => UroporphyrinogenIII + H2O  (cytosol)

11. S-Adenosyl-L-methionine:uroporphyrin-III C-methyltransferase (rxn02287_c0), EC 2.1.1.107
   2 S-Adenosyl-L-methionine + UroporphyrinogenIII => 2 S-Adenosyl-homocysteine + H+ + Precorrin 2  (cytosol)

12. S-Adenosyl-L-methionine:uroporphyrin-III C-methyltransferase (rxn02774_c0), EC 1.3.1.76
   Precorrin 2 + NAD => Sirohydrochlorin + NADH + 2 H+  (cytosol)

13. S-Adenosyl-L-methionine:uroporphyrin-III C-methyltransferase (rxn02056_c0), EC 4.99.1.4
   Sirohydrochlorin + Fe2+ => 2 H+ + Siroheme  (cytosol)

14. Nicotinate-nucleotide:dimethylbenzimidazole phospho-D-ribosyltransferase (rxn02897_c0), EC 2.4.2.21
   Nicotinate ribonucleotide + Dimethylbenzimidazole => H+ + Niacin + alpha-Ribazole 5'-phosphate  (cytosol)

15. alpha-ribazole 5-phosphate phosphatase (rxn03150_c0), EC 3.1.3.73
   alpha-Ribazole 5'-phosphate + H2O => alpha-Ribazole + Phosphate  (cytosol)

16. 7(1)-hydroxychlorophyll-a:NADP+ oxidoreductase (rxn15940_c0), EC 1.1.1.294
   7(1)-Hydroxychlorophyll a + NADP => Chlorophyll b + NADPH + H+  (cytosol)

Genes: MDA3821715.1, MDA3822077.1